Phenylalanine metabolism in Xanthomonas oryzae pv. oryzae (strain MAFF 311018)
Subsystem of Path2Models BMID000000141313, a genome-scale metabolic model of Xanthomonas oryzae pv. oryzae (strain MAFF 311018). It holds 22 reactions and 24 genes.
The model assigns no subsystems; reactions are grouped by the KEGG pathway of their KEGG reaction, so a group may be only a fragment of its pathway. Arrows are two-way because the pipeline did not curate directions.

1. Phenylpyruvate:oxygen oxidoreductase (hydroxylating,decarboxylating), EC 1.13.11.27
   CO(2) + (2-hydroxyphenyl)acetate ⇌ keto-phenylpyruvate + dioxygen  (intracellular)
   Genes: XOO_3846 or MetaCyc_GIX9_3903_MONOMER
   KEGG R01372

2. Phenethylamine:oxygen oxidoreductase (deaminating), EC 1.4.3.21, 1.4.3.22, 1.4.3.4, 1.4.3.6
   H2O + dioxygen + phenylethylamine ⇌ NH4(+) + hydrogen peroxide + phenylacetaldehyde  (intracellular)
   Genes: XOO_1119
   KEGG R02613

3. D-phenylalanine:acceptor oxidoreductase (deaminating), EC 1.4.99.1
   H2O + D-phenylalanine zwitterion + an oxidized electron acceptor ⇌ NH4(+) + keto-phenylpyruvate + AH2  (intracellular)
   Genes: XOO_0630 or XOO_3111
   KEGG R01374

4. L-phenylalanine:NAD+ oxidoreductase (deaminating), EC 1.4.1.20, 1.4.1.9
   H2O + NAD(+) + L-phenylalanine ⇌ H(+) + NADH(2-) + NH4(+) + keto-phenylpyruvate  (intracellular)
   Genes: XOO_0017 or XOO_1122 or XOO_2120
   KEGG R00688

5. trans-cinnamate,NADH:oxygen oxidoreductase (2,3-hydroxylating), EC 1.14.12.19
   H(+) + NADH(2-) + dioxygen + (2E)-3-phenylprop-2-enoate ⇌ (2E)-3-(cis-5,6-dihydroxycyclohexa-1,3-dien-1-yl)prop-2-enoate + NAD(+)  (intracellular)
   Genes: XOO_1283
   KEGG R06783

6. 3-phenylpropanoate,NADH:oxygen oxidoreductase (2,3-hydroxylating), EC 1.14.12.19
   H(+) + NADH(2-) + 3-phenylpropionate + dioxygen ⇌ 3-(cis-5,6-dihydroxycyclohexa-1,3-dienyl)propanoate + NAD(+)  (intracellular)
   Genes: XOO_1283
   KEGG R06782

7. (S)-3-hydroxyacyl-CoA:NAD+ oxidoreductase, EC 1.1.1.157, 1.1.1.35
   H(+) + NADH(2-) + 3-oxoadipyl-CoA(5-) ⇌ 3-hydroxyadipyl-CoA + NAD(+)  (intracellular)
   Genes: XOO_1744 or MetaCyc_GIX9_1770_MONOMER or MetaCyc_GIX9_2430_MONOMER or MetaCyc_GIX9_2795_MONOMER
   KEGG R06941

8. (3S)-3-hydroxyacyl-CoA hydro-lyase, EC 4.2.1.17
   H2O + 2,3-didehydroadipoyl-CoA ⇌ 3-hydroxyadipyl-CoA  (intracellular)
   Genes: XOO_1744
   KEGG R06942

9. Phenylethylalcohol:NAD+ oxidoreductase, EC 1.1.1.1, 1.1.1.90
   H(+) + NADH(2-) + phenylacetaldehyde ⇌ 2-phenylethanol + NAD(+)  (intracellular)
   Genes: MetaCyc_GIX9_252_MONOMER or MetaCyc_GIX9_1447_MONOMER or MetaCyc_GIX9_3704_MONOMER
   KEGG R02611

10. acetaldehyde:NAD+ oxidoreductase (CoA-acetylating), EC 1.2.1.10
   H(+) + NADH(2-) + acetyl-CoA(4-) ⇌ CoA + acetaldehyde + NAD(+)  (intracellular)
   Genes: MetaCyc_GIX9_2133_MONOMER or MetaCyc_GIX9_3578_MONOMER
   KEGG R00228

11. 4-hydroxy-2-oxopentanoate pyruvate-lyase (acetaldehyde-forming), EC 4.1.3.39
   pyruvate + acetaldehyde ⇌ 4-hydroxy-2-oxopentanoate  (intracellular)
   Genes: MetaCyc_GIX9_1274_MONOMER
   KEGG R00750

12. R02601, EC 4.2.1.-, 4.2.1.80
   H2O + 2-Hydroxy-2,4-pentadienoate ⇌ 4-hydroxy-2-oxopentanoate  (intracellular)
   KEGG R02601

13. L-Phenylalanine:oxygen oxidoreductase (deaminating), EC 1.4.3.2
   H2O + dioxygen + L-phenylalanine ⇌ NH4(+) + keto-phenylpyruvate + hydrogen peroxide  (intracellular)
   Genes: XOO_0017 or XOO_1122 or XOO_2120
   KEGG R00689

14. L-Phenylalanine:2-oxoglutarate aminotransferase, EC 2.6.1.1, 2.6.1.24, 2.6.1.42, 2.6.1.5, 2.6.1.57, 2.6.1.58, 2.6.1.60, 2.6.1.7, 2.6.1.9
   2-oxoglutarate + L-phenylalanine ⇌ keto-phenylpyruvate + L-glutamate  (intracellular)
   Genes: XOO_0017 or XOO_1122 or XOO_2120 or MetaCyc_GIX9_17_MONOMER
   KEGG R00694

15. L-phenylalanine:pyruvate aminotransferase, EC 2.6.1.58
   pyruvate + L-phenylalanine ⇌ keto-phenylpyruvate + L-alanine zwitterion  (intracellular)
   Genes: XOO_0017 or XOO_1122 or XOO_2120
   KEGG R00692

16. L-Phenylalanine,tetrahydrobiopterin:oxygen oxidoreductase (4-hydroxylating), EC 1.14.16.1
   5,6,7,8-tetrahydrobiopterin + dioxygen + L-phenylalanine ⇌ H2O + D-erythro-7,8-dihydrobiopterin + L-tyrosine zwitterion  (intracellular)
   Genes: XOO_0243
   KEGG R01795

17. phenylacetyl-CoA:oxygen oxidoreductase (1,2-epoxidizing), EC 1.14.13.149
   H2O + 2-(1,2-epoxy-1,2-dihydrophenyl)acetyl-CoA + NADP(+) ⇌ H(+) + dioxygen + phenylacetyl-CoA(4-) + NADPH  (intracellular)
   KEGG R09838

18. Phenylacetate:CoA ligase, EC 6.2.1.-, 6.2.1.30
   diphosphate(3-) + AMP + phenylacetyl-CoA(4-) ⇌ CoA + ATP + phenylacetate  (intracellular)
   KEGG R02539

19. Succinyl-CoA:acetyl-CoA C-acyltransferase, EC 2.3.1.-, 2.3.1.16, 2.3.1.174
   CoA + 3-oxoadipyl-CoA(5-) ⇌ acetyl-CoA(4-) + succinyl-CoA(5-)  (intracellular)
   Genes: XOO_0447 or XOO_2396
   KEGG R00829

20. 2-oxepin-2(3H)-ylideneacetyl-CoA hydrolyase, EC 3.7.1.16
   H2O + oxepin-CoA ⇌ 3-oxo-5,6-dehydrosuberyl-CoA semialdehyde  (intracellular)
   KEGG R09836

21. 3-oxo-5,6-dehydrosuberyl-CoA semialdehyde:NADP+ oxidoreductase, EC 1.17.1.7
   H2O + 3-oxo-5,6-dehydrosuberyl-CoA semialdehyde + NADP(+) ⇌ 2 H(+) + 3-oxo-5,6-dehydrosuberyl-CoA + NADPH  (intracellular)
   KEGG R09820

22. 2-(1,2-epoxy-1,2-dihydrophenyl)acetyl-CoA isomerase, EC 5.3.3.18
   oxepin-CoA ⇌ 2-(1,2-epoxy-1,2-dihydrophenyl)acetyl-CoA  (intracellular)
   Genes: MetaCyc_GIX9_1766_MONOMER
   KEGG R09837

Genes: XOO_1119, XOO_3846, MetaCyc_GIX9_3903_MONOMER, XOO_0017, XOO_1122, XOO_2120, MetaCyc_GIX9_17_MONOMER, XOO_0630, XOO_3111, XOO_1283, XOO_0243, XOO_0447, XOO_2396, XOO_1744, MetaCyc_GIX9_1770_MONOMER, MetaCyc_GIX9_2430_MONOMER, MetaCyc_GIX9_2795_MONOMER, MetaCyc_GIX9_252_MONOMER, MetaCyc_GIX9_1447_MONOMER, MetaCyc_GIX9_3704_MONOMER, MetaCyc_GIX9_1274_MONOMER, MetaCyc_GIX9_2133_MONOMER, MetaCyc_GIX9_3578_MONOMER, MetaCyc_GIX9_1766_MONOMER